A KEGG organism pathway
Organism: Achromobacter denitrificans (Prokaryotes > Bacteria > Betaproteobacteria > Achromobacter) (part 2 of 2)
The steps and any description are KEGG's general ones. This genome's genes are matched to them by orthology.

Reaction sequence 14 (genes listed for only part of it)
(4) 5-Amino-6-(5'-phospho-D-ribitylamino)uracil => 5-Amino-6-(1-D-ribitylamino)uracil. Reaction R07280. No gene is listed for this step.
(5) New starting compound: D-Ribulose 5-phosphate => L-3,4-Dihydroxybutan-2-one 4-phosphate. D-Ribulose 5-phosphate <=> L-3,4-Dihydroxybutan-2-one 4-phosphate + Formate (R07281, EC 4.1.99.12). Catalysed by 3,4-dihydroxy 2-butanone 4-phosphate synthase: APT56_00595; 3,4-dihydroxy 2-butanone 4-phosphate synthase / GTP cyclohydrolase II: APT56_24375.
(6) 5-Amino-6-(1-D-ribitylamino)uracil + L-3,4-Dihydroxybutan-2-one 4-phosphate => 6,7-Dimethyl-8-(D-ribityl)lumazine. 5-Amino-6-(1-D-ribitylamino)uracil + L-3,4-Dihydroxybutan-2-one 4-phosphate <=> 6,7-Dimethyl-8-(D-ribityl)lumazine + 2 H2O + Orthophosphate (R04457, EC 2.5.1.78). Catalysed by 6,7-dimethyl-8-ribityllumazine synthase: APT56_24370.
(7) 6,7-Dimethyl-8-(D-ribityl)lumazine => Riboflavin. 2 6,7-Dimethyl-8-(D-ribityl)lumazine <=> Riboflavin + 5-Amino-6-(1-D-ribitylamino)uracil (R00066, EC 2.5.1.9). Catalysed by riboflavin synthase: APT56_11505.
(8) Riboflavin => FMN. ATP + Riboflavin <=> ADP + FMN (R00549, EC 2.7.1.26). Catalysed by riboflavin kinase / FMN adenylyltransferase: APT56_17985.
(9) FMN => FAD. ATP + FMN <=> Diphosphate + FAD (R00161, EC 2.7.7.2). Catalysed by riboflavin kinase / FMN adenylyltransferase: APT56_17985.

Reaction sequence 15 (genes listed for only part of it)
(1) GTP => 2,5-Diamino-6-(5-phospho-D-ribosylamino)pyrimidin-4(3H)-one. Reaction R00425 (APT56_24375), as in step 1 of reaction sequence 14.
(2) 2,5-Diamino-6-(5-phospho-D-ribosylamino)pyrimidin-4(3H)-one => Dihydroneopterin phosphate. Reaction R11072. No gene is listed for this step.
(3) Dihydroneopterin phosphate => 7,8-Dihydroneopterin. Reaction R04621. No gene is listed for this step.
(4) 7,8-Dihydroneopterin => 6-(Hydroxymethyl)-7,8-dihydropterin. 7,8-Dihydroneopterin <=> Glycolaldehyde + 6-(Hydroxymethyl)-7,8-dihydropterin (R03504, EC 4.1.2.25). Catalysed by 7,8-dihydroneopterin aldolase/epimerase/oxygenase: APT56_02080.
(5) 6-(Hydroxymethyl)-7,8-dihydropterin => 6-Hydroxymethyl-7,8-dihydropterin diphosphate. ATP + 6-(Hydroxymethyl)-7,8-dihydropterin <=> AMP + 6-Hydroxymethyl-7,8-dihydropterin diphosphate (R03503, EC 2.7.6.3). Catalysed by 2-amino-4-hydroxy-6-hydroxymethyldihydropteridine diphosphokinase: APT56_04820.
(6) From the product of step 4: 6-(Hydroxymethyl)-7,8-dihydropterin => Dihydropteroate. 6-(Hydroxymethyl)-7,8-dihydropterin + 4-Aminobenzoate <=> Dihydropteroate + H2O (R03066, EC 2.5.1.15). Catalysed by dihydropteroate synthase: APT56_21880.
(7) From the product of step 5: 6-Hydroxymethyl-7,8-dihydropterin diphosphate => Dihydropteroate. 6-Hydroxymethyl-7,8-dihydropterin diphosphate + 4-Aminobenzoate <=> Diphosphate + Dihydropteroate (R03067, EC 2.5.1.15). Catalysed by dihydropteroate synthase: APT56_21880.
(8) Dihydropteroate => Dihydrofolate. ATP + Dihydropteroate + L-Glutamate <=> ADP + Orthophosphate + Dihydrofolate (R02237, EC 6.3.2.12, 6.3.2.17). Catalysed by dihydrofolate synthase / folylpolyglutamate synthase: APT56_12190.
(9) Dihydrofolate <=> Tetrahydrofolate. Tetrahydrofolate + NAD+ <=> Dihydrofolate + NADH + H+ (R00936, EC 1.5.1.3). Catalysed by dihydrofolate reductase: APT56_24705. Alternatively: Tetrahydrofolate + NADP+ <=> Dihydrofolate + NADPH + H+ (R00939, EC 1.5.1.3). Catalysed by dihydrofolate reductase: APT56_24705.

Reaction sequence 16 (genes listed for only part of it)
(1) L-Tryptophan => L-Formylkynurenine. L-Tryptophan + Oxygen <=> L-Formylkynurenine (R00678, EC 1.13.11.11). Catalysed by tryptophan 2,3-dioxygenase: APT56_07815.
(2) L-Formylkynurenine => L-Kynurenine. L-Formylkynurenine + H2O <=> Formate + L-Kynurenine (R01959, EC 3.5.1.9). Catalysed by arylformamidase: APT56_07820.
(3) L-Kynurenine => 3-Hydroxy-L-kynurenine. Reaction R01960. No gene is listed for this step.
(4) 3-Hydroxy-L-kynurenine => 3-Hydroxyanthranilate. 3-Hydroxy-L-kynurenine + H2O <=> 3-Hydroxyanthranilate + L-Alanine (R02668, EC 3.7.1.3). Catalysed by kynureninase: APT56_23240.
(5) 3-Hydroxyanthranilate => 2-Amino-3-carboxymuconate semialdehyde. 3-Hydroxyanthranilate + Oxygen <=> 2-Amino-3-carboxymuconate semialdehyde (R02665, EC 1.13.11.6). Catalysed by 3-hydroxyanthranilate 3,4-dioxygenase: APT56_24295.
(6) 2-Amino-3-carboxymuconate semialdehyde => Quinolinate. Quinolinate + H2O <=> 2-Amino-3-carboxymuconate semialdehyde (R04293). Non-enzymatic.
(7) Quinolinate => Nicotinate D-ribonucleotide. Reaction R03348 (APT56_03855), as in step 3 of reaction sequence 6.
(8) Nicotinate D-ribonucleotide => Deamino-NAD+. Reaction R03005 (APT56_09205), as in step 4 of reaction sequence 6.
(9) Deamino-NAD+ => NAD+. Reaction R00257 (nadE), as in step 5 of reaction sequence 6.

Reaction sequence 17
(1) L-Glutamine => Carbamoyl phosphate. 2 ATP + L-Glutamine + HCO3- + H2O <=> 2 ADP + Orthophosphate + L-Glutamate + Carbamoyl phosphate (R00575, EC 6.3.5.5). Catalysed by carbamoyl-phosphate synthase large subunit: carB (APT56_21955); carbamoyl-phosphate synthase small subunit: APT56_21960.
(2) Carbamoyl phosphate => N-Carbamoyl-L-aspartate. Carbamoyl phosphate + L-Aspartate <=> Orthophosphate + N-Carbamoyl-L-aspartate (R01397, EC 2.1.3.2). Catalysed by aspartate carbamoyltransferase catalytic subunit: APT56_03170, APT56_08200.
(3) N-Carbamoyl-L-aspartate => (S)-Dihydroorotate. (S)-Dihydroorotate + H2O <=> N-Carbamoyl-L-aspartate (R01993, EC 3.5.2.3). Catalysed by dihydroorotase: APT56_03175, APT56_04285.
(4) (S)-Dihydroorotate => Orotate. (S)-Dihydroorotate + Quinone <=> Orotate + Hydroquinone (R01868, EC 1.3.5.2). Catalysed by dihydroorotate dehydrogenase: APT56_05450.
(5) Orotate + 5-Phospho-alpha-D-ribose 1-diphosphate => Orotidine 5'-phosphate. Orotidine 5'-phosphate + Diphosphate <=> Orotate + 5-Phospho-alpha-D-ribose 1-diphosphate (R01870, EC 2.4.2.10). Catalysed by orotate phosphoribosyltransferase: pyrE (APT56_26805).
(6) Orotidine 5'-phosphate => UMP. Orotidine 5'-phosphate <=> UMP + CO2 (R00965, EC 4.1.1.23). Catalysed by orotidine-5'-phosphate decarboxylase: pyrF (APT56_24345).

Reaction sequence 18 (genes listed for only part of it)
(1) Sulfur-carrier protein => Adenylyl-[sulfur-carrier protein]. Reaction R07459. No gene is listed for this step.
(2) Adenylyl-[sulfur-carrier protein] => Thiocarboxy-[sulfur-carrier protein]. Reaction R07461. No gene is listed for this step.
(3) New starting compound: L-Tyrosine => Iminoglycine. Reaction R10246. No gene is listed for this step.
(4) 1-Deoxy-D-xylulose 5-phosphate + Iminoglycine + Thiocarboxy-[sulfur-carrier protein] => 2-[(2R,5Z)-2-Carboxy-4-methylthiazol-5(2H)-ylidene]ethyl phosphate. 1-Deoxy-D-xylulose 5-phosphate + Iminoglycine + Thiocarboxy-[sulfur-carrier protein] <=> 2-[(2R,5Z)-2-Carboxy-4-methylthiazol-5(2H)-ylidene]ethyl phosphate + Sulfur-carrier protein + 2 H2O (R10247, EC 2.8.1.10). Catalysed by thiazole synthase: APT56_02680.
(5) 2-[(2R,5Z)-2-Carboxy-4-methylthiazol-5(2H)-ylidene]ethyl phosphate => 2-(2-Carboxy-4-methylthiazol-5-yl)ethyl phosphate. Reaction R09977. No gene is listed for this step.
(6) New starting compound: Aminoimidazole ribotide => 4-Amino-2-methyl-5-(phosphooxymethyl)pyrimidine. Aminoimidazole ribotide + S-Adenosyl-L-methionine <=> 4-Amino-2-methyl-5-(phosphooxymethyl)pyrimidine + 5'-Deoxyadenosine + L-Methionine + Formate + CO (R03472, EC 4.1.99.17). Catalysed by phosphomethylpyrimidine synthase: APT56_26355.
(7) 4-Amino-2-methyl-5-(phosphooxymethyl)pyrimidine => 4-Amino-5-hydroxymethyl-2-methylpyrimidine diphosphate. ATP + 4-Amino-2-methyl-5-(phosphooxymethyl)pyrimidine <=> ADP + 4-Amino-5-hydroxymethyl-2-methylpyrimidine diphosphate (R04509, EC 2.7.4.7). Catalysed by hydroxymethylpyrimidine/phosphomethylpyrimidine kinase: APT56_02675, APT56_03150.
(8) 4-Amino-5-hydroxymethyl-2-methylpyrimidine diphosphate + 2-(2-Carboxy-4-methylthiazol-5-yl)ethyl phosphate => Thiamin monophosphate. 4-Amino-5-hydroxymethyl-2-methylpyrimidine diphosphate + 2-(2-Carboxy-4-methylthiazol-5-yl)ethyl phosphate <=> Thiamin monophosphate + Diphosphate + CO2 (R10712, EC 2.5.1.3). Catalysed by thiamine-phosphate pyrophosphorylase: APT56_03145.
(9) Thiamin monophosphate => Thiamin diphosphate. ATP + Thiamin monophosphate <=> ADP + Thiamin diphosphate (R00617, EC 2.7.4.16). Catalysed by thiamine-monophosphate kinase: APT56_24360.

Reaction sequence 19 (genes listed for only part of it)
(1) D-Erythrose 4-phosphate <=> 4-Phospho-D-erythronate. Reaction R01825. No gene is listed for this step.
(2) 4-Phospho-D-erythronate <=> 2-Oxo-3-hydroxy-4-phosphobutanoate. Reaction R04210. No gene is listed for this step.
(3) 2-Oxo-3-hydroxy-4-phosphobutanoate <=> O-Phospho-4-hydroxy-L-threonine. O-Phospho-4-hydroxy-L-threonine + 2-Oxoglutarate <=> 2-Oxo-3-hydroxy-4-phosphobutanoate + L-Glutamate (R05085, EC 2.6.1.52). Catalysed by phosphoserine aminotransferase: APT56_07540.
(4) O-Phospho-4-hydroxy-L-threonine => 2-Amino-3-oxo-4-phosphonooxybutyrate. O-Phospho-4-hydroxy-L-threonine + NAD+ <=> 2-Amino-3-oxo-4-phosphonooxybutyrate + NADH + H+ (R05681, EC 1.1.1.262). Catalysed by 4-hydroxythreonine-4-phosphate dehydrogenase: APT56_08115, APT56_12560, APT56_21025.
(5) 2-Amino-3-oxo-4-phosphonooxybutyrate => 3-Amino-2-oxopropyl phosphate. 2-Amino-3-oxo-4-phosphonooxybutyrate <=> 3-Amino-2-oxopropyl phosphate + CO2 (R07406, EC 1.1.1.262). Catalysed by 4-hydroxythreonine-4-phosphate dehydrogenase: APT56_08115, APT56_12560, APT56_21025.
(6) 3-Amino-2-oxopropyl phosphate => Pyridoxine phosphate. 3-Amino-2-oxopropyl phosphate + 1-Deoxy-D-xylulose 5-phosphate <=> Pyridoxine phosphate + Orthophosphate + 2 H2O (R05838, EC 2.6.99.2). Catalysed by pyridoxine 5-phosphate synthase: APT56_21190.
(7) Pyridoxine phosphate => Pyridoxal phosphate. Pyridoxine phosphate + Oxygen <=> Hydrogen peroxide + Pyridoxal phosphate (R00278, EC 1.4.3.5). Catalysed by pyridoxamine 5'-phosphate oxidase: APT56_04940.

Reaction sequence 20 (genes listed for only part of it)
(1) GTP => (8S)-3',8-Cyclo-7,8-dihydroguanosine 5'-triphosphate. GTP + S-Adenosyl-L-methionine + Reduced acceptor <=> (8S)-3',8-Cyclo-7,8-dihydroguanosine 5'-triphosphate + 5'-Deoxyadenosine + L-Methionine + Acceptor (R09394, EC 4.1.99.22). Catalysed by GTP 3',8-cyclase: APT56_12925, APT56_22895.
(2) (8S)-3',8-Cyclo-7,8-dihydroguanosine 5'-triphosphate => Precursor Z. (8S)-3',8-Cyclo-7,8-dihydroguanosine 5'-triphosphate + H2O <=> Precursor Z + Diphosphate (R11372, EC 4.6.1.17). Catalysed by cyclic pyranopterin monophosphate synthase: APT56_22865.
(3) Precursor Z => Molybdopterin. Precursor Z + 2 Thiocarboxy-[sulfur-carrier protein] <=> Molybdopterin + 2 Sulfur-carrier protein (R09395, EC 2.8.1.12). Catalysed by molybdopterin synthase catalytic subunit: APT56_22875.
(4) Molybdopterin => Adenylated molybdopterin. ATP + Molybdopterin <=> Diphosphate + Adenylated molybdopterin (R09726, EC 2.7.7.75). Catalysed by molybdopterin adenylyltransferase: APT56_22880; molybdopterin adenylyltransferase: APT56_22510.
(5) Adenylated molybdopterin => Molybdoenzyme molybdenum cofactor. Reaction R09735. No gene is listed for this step.

Reaction sequence 21 (genes listed for only part of it)
(1) Tetrahydrofolate => 5,10-Methylenetetrahydrofolate. 5,10-Methylenetetrahydrofolate + Glycine + H2O <=> Tetrahydrofolate + L-Serine (R00945, EC 2.1.2.1). Catalysed by glycine hydroxymethyltransferase: glyA (APT56_03530).
(2) 5,10-Methylenetetrahydrofolate <=> 5,10-Methenyltetrahydrofolate. 5,10-Methylenetetrahydrofolate + NADP+ <=> 5,10-Methenyltetrahydrofolate + NADPH (R01220, EC 1.5.1.5). Catalysed by methylenetetrahydrofolate dehydrogenase (NADP+) / methenyltetrahydrofolate cyclohydrolase: APT56_11820.
(3) 5,10-Methenyltetrahydrofolate <=> 10-Formyltetrahydrofolate. 5,10-Methenyltetrahydrofolate + H2O <=> 10-Formyltetrahydrofolate + H+ (R01655, EC 3.5.4.9). Catalysed by methylenetetrahydrofolate dehydrogenase (NADP+) / methenyltetrahydrofolate cyclohydrolase: APT56_11820.
(4) 10-Formyltetrahydrofolate => Tetrahydrofolate. Reaction R00943. No gene is listed for this step.

Further reactions
* Demethylmenaquinol => Menaquinol. Demethylmenaquinol + S-Adenosyl-L-methionine <=> Menaquinol + S-Adenosyl-L-homocysteine (R09736, EC 2.1.1.163). Catalysed by demethylmenaquinone methyltransferase / 2-methoxy-6-polyprenyl-1,4-benzoquinol methylase: APT56_02635.
* Cob(II)yrinate a,c diamide => Adenosyl cobyrinate a,c diamide. 2 ATP + 2 Cob(II)yrinate a,c diamide + [Reduced NADPH---hemoprotein reductase] <=> 2 Triphosphate + 2 Adenosyl cobyrinate a,c diamide + [Oxidized NADPH---hemoprotein reductase] (R12184, EC 2.5.1.17). Catalysed by cob(I)alamin adenosyltransferase: APT56_27250.
* Coproporphyrin III => Fe-coproporphyrin III. Fe-coproporphyrin III + 2 H+ <=> Coproporphyrin III + Fe2+ (R11329, EC 4.99.1.9). Catalysed by protoporphyrin/coproporphyrin ferrochelatase: APT56_05575.
* D-Glucose 1-phosphate => UDP-glucose. UTP + D-Glucose 1-phosphate <=> Diphosphate + UDP-glucose (R00289, EC 2.7.7.9). Catalysed by UTP--glucose-1-phosphate uridylyltransferase: APT56_05355, APT56_13760.
* UDP-glucose => UDP-glucuronate. UDP-glucose + H2O + 2 NAD+ <=> UDP-glucuronate + 2 NADH + 2 H+ (R00286, EC 1.1.1.22). Catalysed by UDPglucose 6-dehydrogenase: APT56_01470.
* L-Gulonate => L-Gulono-1,4-lactone. L-Gulono-1,4-lactone + H2O <=> L-Gulonate (R02933, EC 3.1.1.17). Catalysed by gluconolactonase: APT56_18650.
* 3-Aminopropanal => beta-Alanine. 3-Aminopropanal + NAD+ + H2O <=> beta-Alanine + NADH + H+ (R00904, EC 1.2.1.3). Catalysed by aldehyde dehydrogenase (NAD+): APT56_11500.
* 8-Amino-7-(carboxyamino)nonanoate => Dethiobiotin. 8-Amino-7-(carboxyamino)nonanoate + ATP <=> Dethiobiotin + ADP + Orthophosphate (R12934, EC 6.3.3.3). Catalysed by dethiobiotin synthetase: APT56_21105.
* Chorismate => 4-Amino-4-deoxychorismate. Chorismate + L-Glutamine <=> 4-Amino-4-deoxychorismate + L-Glutamate (R01716, EC 2.6.1.85). Catalysed by para-aminobenzoate synthetase component I: APT56_05030.
* 4-Amino-4-deoxychorismate => 4-Aminobenzoate. 4-Amino-4-deoxychorismate <=> 4-Aminobenzoate + Pyruvate (R05553, EC 4.1.3.38). Catalysed by 4-amino-4-deoxychorismate lyase: APT56_05025.
* Phylloquinone => Phylloquinol. Phylloquinone + NADH + H+ <=> Phylloquinol + NAD+ (R03816, EC 1.6.5.2). Catalysed by NAD(P)H dehydrogenase (quinone): APT56_17420.
* Heme => Heme O. Heme + H2O + trans,trans-Farnesyl diphosphate <=> Heme O + Diphosphate (R07411, EC 2.5.1.141). Catalysed by heme o synthase: APT56_01435.
* Heme O => Heme A. Heme O + H2O + 2 Acceptor <=> Heme A + 2 Reduced acceptor (R07412, EC 1.17.99.9). Catalysed by heme a synthase: APT56_01430.
* GTP => 7,8-Dihydroneopterin 3'-triphosphate. GTP + H2O <=> 7,8-Dihydroneopterin 3'-triphosphate + Formate (R00424, EC 3.5.4.16). Catalysed by GTP cyclohydrolase IA: APT56_12700; GTP cyclohydrolase IB: APT56_08070.
* 7,8-Dihydroneopterin 3'-triphosphate => 6-Pyruvoyltetrahydropterin. 7,8-Dihydroneopterin 3'-triphosphate <=> 6-Pyruvoyltetrahydropterin + Triphosphate (R04286, EC 4.2.3.12). Catalysed by 6-pyruvoyltetrahydropterin/6-carboxytetrahydropterin synthase: APT56_15550.
* 4-Methyl-5-(2-phosphooxyethyl)thiazole + 4-Amino-5-hydroxymethyl-2-methylpyrimidine diphosphate => Thiamin monophosphate. 4-Amino-5-hydroxymethyl-2-methylpyrimidine diphosphate + 4-Methyl-5-(2-phosphooxyethyl)thiazole <=> Diphosphate + Thiamin monophosphate (R03223, EC 2.5.1.3). Catalysed by thiamine-phosphate pyrophosphorylase: APT56_03145.
* Menaquinone => Menaquinol. Menaquinone + H+ + NADH <=> Menaquinol + NAD+ (R02964, EC 1.6.5.2). Catalysed by NAD(P)H dehydrogenase (quinone): APT56_17420.
* NAD+ => NADP+. ATP + NAD+ <=> ADP + NADP+ (R00104, EC 2.7.1.23). Catalysed by NAD+ kinase: ppnK (APT56_05565).
* Dihydrofolate <=> Folate. Dihydrofolate + NAD+ <=> Folate + NADH + H+ (R02235, EC 1.5.1.3). Catalysed by dihydrofolate reductase: APT56_24705.
* Folate => Tetrahydrofolate. Tetrahydrofolate + 2 NAD+ <=> Folate + 2 NADH + 2 H+ (R00937, EC 1.5.1.3). Catalysed by dihydrofolate reductase: APT56_24705.
* Tetrahydrofolate <=> THF-L-glutamate. ATP + Tetrahydrofolate + L-Glutamate <=> ADP + Orthophosphate + THF-L-glutamate (R00942, EC 6.3.2.17). Catalysed by dihydrofolate synthase / folylpolyglutamate synthase: APT56_12190.
* Folate => Tetrahydrofolate. Tetrahydrofolate + 2 NADP+ <=> Folate + 2 NADPH + 2 H+ (R00940, EC 1.5.1.3). Catalysed by dihydrofolate reductase: APT56_24705.
* Dihydrofolate <=> Folate. Dihydrofolate + NADP+ <=> Folate + NADPH + H+ (R02236, EC 1.5.1.3). Catalysed by dihydrofolate reductase: APT56_24705.
* Thiamine => 5-(2-Hydroxyethyl)-4-methylthiazole + 4-Amino-5-hydroxymethyl-2-methylpyrimidine. Thiamine + H2O <=> 4-Amino-5-hydroxymethyl-2-methylpyrimidine + 5-(2-Hydroxyethyl)-4-methylthiazole + H+ (R02133, EC 3.5.99.2). Catalysed by thiaminase (transcriptional activator TenA): APT56_26990.
* 4-Amino-5-hydroxymethyl-2-methylpyrimidine => 4-Amino-2-methyl-5-(phosphooxymethyl)pyrimidine. ATP + 4-Amino-5-hydroxymethyl-2-methylpyrimidine <=> ADP + 4-Amino-2-methyl-5-(phosphooxymethyl)pyrimidine (R03471, EC 2.7.1.49). Catalysed by hydroxymethylpyrimidine/phosphomethylpyrimidine kinase: APT56_02675, APT56_03150.
* 5-(2-Hydroxyethyl)-4-methylthiazole => 4-Methyl-5-(2-phosphooxyethyl)thiazole. ATP + 5-(2-Hydroxyethyl)-4-methylthiazole <=> ADP + 4-Methyl-5-(2-phosphooxyethyl)thiazole (R04448, EC 2.7.1.50). Catalysed by hydroxyethylthiazole kinase: APT56_17490.
* Enzyme N6-(dihydrolipoyl)lysine <=> Enzyme N6-(lipoyl)lysine. Enzyme N6-(dihydrolipoyl)lysine + NAD+ <=> Enzyme N6-(lipoyl)lysine + NADH + H+ (R07618, EC 1.8.1.4). Catalysed by dihydrolipoyl dehydrogenase: APT56_07250, APT56_11580, APT56_11845, APT56_15120, APT56_25880.
* Pyridoxal <=> Pyridoxal phosphate. ATP + Pyridoxal <=> ADP + Pyridoxal phosphate (R00174, EC 2.7.1.35). Catalysed by pyridoxine kinase: pdxK (APT56_19110).
* L-Methionine => S-Adenosyl-L-methionine. Orthophosphate + Diphosphate + S-Adenosyl-L-methionine <=> ATP + L-Methionine + H2O (R00177, EC 2.5.1.6). Catalysed by S-adenosylmethionine synthetase: APT56_27165.
* Nicotinate => Nicotinate D-ribonucleotide. Nicotinate D-ribonucleotide + Diphosphate + ADP + Orthophosphate <=> Nicotinate + 5-Phospho-alpha-D-ribose 1-diphosphate + ATP + H2O + H+ (R01724, EC 6.3.4.21). Catalysed by nicotinate phosphoribosyltransferase: APT56_06670.
* Cob(I)alamin => Cobamide coenzyme. ATP + Cob(I)alamin <=> Triphosphate + Cobamide coenzyme (R01492, EC 2.5.1.17). Catalysed by cob(I)alamin adenosyltransferase: APT56_27250.
* Pyridoxine <=> Pyridoxine phosphate. ATP + Pyridoxine <=> ADP + Pyridoxine phosphate (R01909, EC 2.7.1.35). Catalysed by pyridoxine kinase: pdxK.
* 3-(4-Hydroxyphenyl)pyruvate => Homogentisate. 3-(4-Hydroxyphenyl)pyruvate + Oxygen <=> Homogentisate + CO2 (R02521, EC 1.13.11.27). Catalysed by 4-hydroxyphenylpyruvate dioxygenase: APT56_04230.
* L-Cysteine => [Enzyme]-S-sulfanylcysteine. [Enzyme]-cysteine + L-Cysteine <=> [Enzyme]-S-sulfanylcysteine + L-Alanine (R07460, EC 2.8.1.7). Catalysed by cysteine desulfurase: APT56_17690.
* Octanoic acid => [Lipoyl-carrier protein E2]-N6-octanoyl-L-lysine. ATP + Octanoic acid + Lipoyl-carrier protein E2 <=> [Lipoyl-carrier protein E2]-N6-octanoyl-L-lysine + AMP + Diphosphate (R12429, EC 6.3.1.20). Catalysed by lipoate---protein ligase: APT56_12495.
* 7,8-Dihydrobiopterin => Tetrahydrobiopterin. Tetrahydrobiopterin + NADP+ <=> 7,8-Dihydrobiopterin + NADPH + H+ (R11765, EC 1.5.1.3). Catalysed by dihydrofolate reductase: APT56_24705.
* THF-polyglutamate <=> THF-polyglutamate. ATP + THF-polyglutamate(n) + L-Glutamate <=> ADP + Orthophosphate + THF-polyglutamate(n+1) (R04241, EC 6.3.2.17). Catalysed by dihydrofolate synthase / folylpolyglutamate synthase: APT56_12190.

Other genes on the map
* APT56_12960: lipid carrier protein [K24843]

This pathway is Biosynthesis of cofactors - Achromobacter denitrificans.
KEGG pathway adt01240

Modules complete in this genome
* Adenine ribonucleotide biosynthesis, IMP => ADP,ATP (M00049)
* Pyrimidine ribonucleotide biosynthesis, UMP => UDP/UTP,CDP/CTP (M00052)
* NAD biosynthesis, aspartate => quinolinate => NAD (M00115)
* Ubiquinone biosynthesis, prokaryotes, chorismate (+ polyprenyl-PP) => ubiquinol (M00117)
* Glutathione biosynthesis, glutamate => glutathione (M00118)
* Pantothenate biosynthesis, valine/L-aspartate => pantothenate (M00119)
* Coenzyme A biosynthesis, pantothenate => CoA (M00120)
* Heme biosynthesis, plants and bacteria, glutamate => heme (M00121)
* Biotin biosynthesis, pimeloyl-ACP/CoA => biotin (M00123)
* Pimeloyl-ACP biosynthesis, BioC-BioH pathway, malonyl-ACP => pimeloyl-ACP (M00572)
* Siroheme biosynthesis, glutamyl-tRNA => siroheme (M00846)
* Lipoic acid biosynthesis, plants and bacteria, octanoyl-ACP => dihydrolipoyl-E2/H (M00881)
* Ubiquinone biosynthesis, O2-independent, prokaryotes, chorismate (+ polyprenyl-PP) => ubiquinol (M00989)
